Pathway: Mycolic acid biosynthesis - Corynebacterium diphtheriae HC04
KEGG pathway cda00074
Organism: Corynebacterium diphtheriae HC04 (Prokaryotes > Bacteria > Actinomycetota > Corynebacterium)
Genes are placed on KEGG's reference pathway by orthology. The organism may not use every step.
Class: Metabolism > Lipid metabolism

Mycolic acids are alpha-alkyl, beta-hydroxy long-chain fatty acids, which are essential components of the cell walls of mycobacteria and related bacteria such as Nocardia and Rhodococcus. The structures of mycolic acids are composed of a meromycolic chain and an alpha-branch. Functional groups and carbon chain lengths vary depending on the genus, species and strain levels of bacteria. Corynebacteria also synthesize mycolic acids, called corynomycolic acids, which are shorter and less modified than mycobacterial mycolic acids. In mycobacteria, the biosynthetic pathway starts with de novo synthesis and elongation of fatty acids by FAS I and FAS II, respectively. FAS II products undergo further elongation, desaturation and modification to produce meromycolic acids, while carboxylation of very-long-chain acyl-CoA further elongated by FAS I yields carboxyacyl-CoA (alpha-branch). Mycolic beta-ketoester formed by condensation of the activated meromycolic chain and the carboxylated acyl chain, upon reduction, leads to the mature mycolate, TMM (trehalose monomycolate). Mycolyltransferase (Ag85) then catalyzes the transfer of a mycolate from TMM to the cell wall arabinogalactan and to other TMMs to form mAGP and TDM (trehalose dimycolate), respectively.

Mycolic acid biosynthesis, meromycolic acid + alpha-carboxyacyl-CoA + trehalose => TMM => TDM/mAGP/GMM (module M00887, complete in this genome):
1) Very-long-chain acyl-CoA => Very-long-chain alpha-carboxyacyl-CoA. ATP + Very-long-chain acyl-CoA + HCO3- <=> ADP + Orthophosphate + Very-long-chain alpha-carboxyacyl-CoA (R13256, EC 6.4.1.-). Catalysed by acetyl-CoA/propionyl-CoA/long-chain acyl-CoA carboxylase, biotin carboxylase, biotin carboxyl carrier protein: accBC (CDHC04_0556); long-chain acyl-CoA carboxylase carboxyl transferase subunit: pccB2 (CDHC04_2104); propionyl-CoA/long-chain acyl-CoA carboxylase carboxyl transferase subunit: accD1 (CDHC04_0564), pccB1 (CDHC04_0565); acyl-CoA carboxylase epsilon subunit: CDHC04_0563.
2) New starting compound: Meromycolic acid => Meromycoloyl-[acp Pks13]. ATP + Meromycolic acid + Acyl-carrier protein <=> AMP + Diphosphate + Meromycoloyl-[acp Pks13] (R13274, EC 6.2.1.-). Catalysed by fatty acyl-AMP ligase FadD32: fadD1 (CDHC04_2106).
3) Meromycoloyl-[acp Pks13] + Very-long-chain alpha-carboxyacyl-CoA + alpha,alpha-Trehalose => Trehalose mycolic-beta-ketoester. Meromycoloyl-[acp] + Very-long-chain alpha-carboxyacyl-CoA + alpha,alpha-Trehalose <=> Trehalose mycolic-beta-ketoester + CoA + CO2 + Acyl-carrier protein (R13275). Catalysed by polyketide synthase 13: pks13 (CDHC04_2105).
4) Trehalose mycolic-beta-ketoester => Trehalose monomycolate. Trehalose monomycolate + NADP+ <=> Trehalose mycolic-beta-ketoester + NADPH + H+ (R13276). Catalysed by mycolic acid reductase: cmrA (CDHC04_1716).
5) Trehalose monomycolate => Trehalose dimycolate. 2 Trehalose monomycolate <=> alpha,alpha-Trehalose + Trehalose dimycolate (R13277, EC 2.3.1.122). Catalysed by diacylglycerol O-acyltransferase / trehalose O-mycolyltransferase / mycolyltransferase Ag85: cmtB (CDHC04_2110).
6) From the product of step 4: Trehalose monomycolate => mAGP. Trehalose monomycolate + AGP <=> alpha,alpha-Trehalose + mAGP (R13278, EC 2.3.1.-). Catalysed by diacylglycerol O-acyltransferase / trehalose O-mycolyltransferase / mycolyltransferase Ag85: cmtB.
7) From the product of step 4: Trehalose monomycolate + D-Glucose => Glucose monomycolate. Trehalose monomycolate + D-Glucose <=> alpha,alpha-Trehalose + Glucose monomycolate (R13280, EC 2.3.1.-). Catalysed by diacylglycerol O-acyltransferase / trehalose O-mycolyltransferase / mycolyltransferase Ag85: cmtB.

Further reactions:
* Acetyl-CoA => Malonyl-CoA. ATP + Acetyl-CoA + HCO3- <=> ADP + Orthophosphate + Malonyl-CoA (R00742, EC 6.4.1.2). Catalysed by acetyl-CoA/propionyl-CoA/long-chain acyl-CoA carboxylase, biotin carboxylase, biotin carboxyl carrier protein: accBC.
* Malonyl-CoA + Acyl-carrier protein => Malonyl-[acyl-carrier protein]. Malonyl-CoA + Acyl-carrier protein <=> CoA + Malonyl-[acyl-carrier protein] (R01626, EC 2.3.1.-). Catalysed by fatty acid synthase, bacteria type: fas (CDHC04_1727).
* Apo-[acyl-carrier protein] => Acyl-carrier protein. CoA + Apo-[acyl-carrier protein] <=> Adenosine 3',5'-bisphosphate + Acyl-carrier protein (R01625, EC 2.7.8.7). Catalysed by holo-[acyl-carrier protein] synthase: acpS (CDHC04_1726); enterobactin synthetase component D / holo-[acyl-carrier protein] synthase: pptA (CDHC04_1393).

Other genes on the map:
* /: holo-[acyl-carrier protein] synthase [EC:6.3.2.14 2.7.8.7]
* acpM (CDHC04_1590): acyl carrier protein [K02078]

Compounds on the reference map, across all species:
Acetyl-CoA; D-Glucose; Malonyl-CoA; Acyl-carrier protein; alpha,alpha-Trehalose; Malonyl-[acyl-carrier protein]; Long-chain acyl-CoA; Apo-[acyl-carrier protein]; Long-chain acyl-[acyl-carrier protein]; Very-long-chain acyl-CoA; Glucose monomycolate; Very-long-chain alpha-carboxyacyl-CoA; Long-chain 3-oxoacyl-[acyl-carrier protein]; Long-chain (3R)-3-hydroxyacyl-[acyl-carrier protein]; Long-chain trans-2-enoyl-[acyl-carrier protein]; Very-long-chain acyl-[acyl-carrier protein]; Very-long-chain 3-oxoacyl-[acyl-carrier protein]; Very-long-chain (3R)-3-hydroxyacyl-[acyl-carrier protein]; Very-long-chain trans-2-enoyl-[acyl-carrier protein]; Ultra-long-chain mono-unsaturated acyl-[acyl-carrier protein]; Ultra-long-chain mono-unsaturated 3-oxo-fatty acyl-[acyl-carrier protein]; Ultra-long-chain mono-unsaturated (3R)-3-hydroxyacyl-[acyl-carrier protein]; Ultra-long-chain mono-unsaturated trans-2-enoyl-[acyl-carrier protein]; Ultra-long-chain di-unsaturated acyl-[acyl-carrier protein]; Ultra-long-chain di-unsaturated 3-oxo-fatty acyl-[acyl-carrier protein]; Ultra-long-chain di-unsaturated (3R)-3-hydroxyacyl-[acyl-carrier protein]; Ultra-long-chain di-unsaturated trans-2-enoyl-[acyl-carrier protein]; Meromycolic acid; Meromycoloyl-[acp Pks13]; Trehalose mycolic-beta-ketoester; Trehalose monomycolate; Trehalose dimycolate; Mycolic acid; mAGP

Modules complete in this genome:
* Mycolic acid biosynthesis, meromycolic acid + alpha-carboxyacyl-CoA + trehalose => TMM => TDM/mAGP/GMM (M00887)

Related pathways:
* Fatty acid biosynthesis; Starch and sucrose metabolism; Arabinogalactan biosynthesis - Mycobacterium
